Tryptophan metabolism in Corynebacterium diphtheriae bv. mitis
Subsystem of 1806053.29 (emmamglass/PATHGENN), a genome-scale metabolic model of Corynebacterium diphtheriae bv. mitis. It holds 9 reactions and 8 genes.
The model file names no subsystems; reactions are grouped by the subsystem or pathway that their identifiers have in BiGG, VMH, KEGG or MetaCyc, so a group may be only a fragment of its pathway.
Gene identifiers with a prefix, such as sufl:FIL70_14010, appear to be sequence matches in KEGG and can belong to other species.

reaction | equation | compartment | EC | gene rule | PMID
rxn02743_c: 2-Aminomuconate Aminohydrolase | o-Aminomuconate + H2O → 4-Oxalocrotonate + NH3 | cytosol | 3.5.99.5 | sufl:FIL70_14010 | -
rxn38702_c: Indole Acetamide Hydrolase | Indole-3-acetamide + H2O → Indoleacetate + NH3 | cytosol | 3.5.1.4 | vei:Veis_0353 or cmd:B841_12100 or lagg:B0E33_10030 | -
rxn11962_c: Hydorogen-peroxide:hydrogen-peroxide oxidoreductase | 2 3-Hydroxyanthranilate + 4 O2 → 2 O2- + Cinnavalininate + 2 H2O2 + 2 H+ | cytosol | 1.11.1.21, 1.11.1.6 | cdd:CDCE8392_0235 or rsa:RSal33209_0845 | -
rxn03362_c: Aryl-formylamine amidohydrolase | 5-Hydroxy-N-formylkynurenine + H2O ⇌ 5-Hydroxykynurenine + Formate + H+ | cytosol | 3.5.1.9 | htq:FRZ44_18740 | -
rxn34212_c: Arylformamidase | N-Formylkynurenine + H2O ⇌ L-Kynurenine + Formate + H+ | cytosol | 3.5.1.9 | htq:FRZ44_18740 | -
rxn00729_c: N-Formylanthranilate amidohydrolase | Formylanthranilate + H2O ⇌ Formate + H+ + Anthranilate | cytosol | 3.5.1.9 | htq:FRZ44_18740 | -
rxn00728_c: L-Kynurenine hydrolase | L-Kynurenine + H2O → L-Alanine + H+ + Anthranilate | cytosol | 3.7.1.3 | - | -
rxn33618_c: 2-Oxoadipate Dehydrogenase Complex | NAD + CoA + 2-Oxoadipate ⇌ Glutaryl-CoA + NADH + CO2 | cytosol | 1.2.4.2, 1.8.1.4, 2.3.1.61 | cdi:DIP1002 | -
rxn00478_c: L-tryptophan:oxygen 2,3-oxidoreductase (decyclizing) | O2 + L-Tryptophan → N-Formylkynurenine | cytosol | 1.13.11.11, 1.13.11.52 | - | -

Genes: sufl:FIL70_14010, vei:Veis_0353, cmd:B841_12100, lagg:B0E33_10030, cdd:CDCE8392_0235, rsa:RSal33209_0845, htq:FRZ44_18740, cdi:DIP1002